# Phosphatidylcholine Biosynthesis PC(18:4(6Z,9Z,12Z,15Z)/20:3(5Z,8Z,11Z)) (SMP0087011, PW088030)

Organism: Rattus norvegicus
Category: Metabolite Pathway / Metabolic
Propagated by homology from PW015420

## Description
Phosphatidylcholines (PC) are a class of phospholipids that incorporate a phosphocholine headgroup into a diacylglycerol backbone. They are the most abundant phospholipid in eukaryotic cell membranes and has both structural and signalling roles. In eukaryotes, there exist two phosphatidylcholine biosynthesis pathways: the Kennedy pathway and the methylation pathway. The Kennedy pathway begins with the direct phosphorylation of free choline into phosphocholine followed by conversion into CDP-choline and subsequently phosphatidylcholine. It is the major synthesis route in animals. The methylation pathway involves the 3 successive methylations of phosphatidylethanolamine to form phosphatidylcholine. The first reaction of the Kennedy pathway involves the cytosol-localized enzyme choline/ethanolamine kinase catalyzing the conversion of choline into phosphocholine. Second, choline-phosphate cytidylyltransferase, localized to the endoplasmic reticulum membrane, catalyzes the conversion of phosphocholine to CDP-choline. Last, choline/ethanolaminephosphotransferase catalyzes phosphatidylcholine biosynthesis from CDP-choline. It requires either magnesium or manganese ions as cofactors. A parallel Kennedy pathway forms phosphatidylethanolamine from ethanolamine - the only difference being a different enzyme, ethanolamine-phosphate cytidylyltransferase, catalyzing the second step. Phosphatidylethanolamine is also synthesized from phosphatidylserine in the mitochondrial membrane by phosphatidylserine decarboxylase. Phosphatidylethanolamine funnels into the methylation pathway in which phosphatidylethanolamine N-methyltransferase (PEMT) then catalyzes three sequential N-methylation steps to convert phosphatidylethanolamine to phosphatidylcholine. PEMT uses S-adenosyl-L-methionine as a methyl donor.

## Reactions
1. PS(18:4(6Z,9Z,12Z,15Z)/20:3(5Z,8Z,11Z)) => PE(18:4(6Z,9Z,12Z,15Z)/20:3(5Z,8Z,11Z)) + Carbon dioxide; catalyst: Phosphatidylserine decarboxylase proenzyme, mitochondrial (Pisd)
2. Transport: PE(18:4(6Z,9Z,12Z,15Z)/20:3(5Z,8Z,11Z)) [Endoplasmic Reticulum Membrane] => PE(18:4(6Z,9Z,12Z,15Z)/20:3(5Z,8Z,11Z)) [Mitochondrial membrane]
3. Transport: PE(18:4(6Z,9Z,12Z,15Z)/20:3(5Z,8Z,11Z)) [Mitochondrial Inner Membrane] => PE(18:4(6Z,9Z,12Z,15Z)/20:3(5Z,8Z,11Z)) [Mitochondrial membrane]
4. PE(18:4(6Z,9Z,12Z,15Z)/20:3(5Z,8Z,11Z)) + S-Adenosylmethionine => S-Adenosylhomocysteine + PE-NMe(18:4(6Z,9Z,12Z,15Z)/20:3(5Z,8Z,11Z)); catalyst: Phosphatidylethanolamine N-methyltransferase (Pemt)
5. PE-NMe(18:4(6Z,9Z,12Z,15Z)/20:3(5Z,8Z,11Z)) + S-Adenosylmethionine => PE-NMe2(18:4(6Z,9Z,12Z,15Z)/20:3(5Z,8Z,11Z)) + S-Adenosylhomocysteine; catalyst: Phosphatidylethanolamine N-methyltransferase (Pemt); EC 2.1.1.71
6. PE-NMe2(18:4(6Z,9Z,12Z,15Z)/20:3(5Z,8Z,11Z)) + S-Adenosylmethionine => S-Adenosylhomocysteine + PC(18:4(6Z,9Z,12Z,15Z)/20:3(5Z,8Z,11Z)); catalyst: Phosphatidylethanolamine N-methyltransferase (Pemt); EC 2.1.1.71
7. Transport: PC(18:4(6Z,9Z,12Z,15Z)/20:3(5Z,8Z,11Z)) [Endoplasmic Reticulum Membrane] => PC(18:4(6Z,9Z,12Z,15Z)/20:3(5Z,8Z,11Z)) [Mitochondrial membrane]
8. Ethanolamine + Adenosine triphosphate => Adenosine diphosphate + Hydrogen Ion + O-Phosphoethanolamine; catalyst: Choline/ethanolamine kinase (Chka); EC 2.7.1.82
9. Cytidine triphosphate + O-Phosphoethanolamine => CDP-Ethanolamine + Pyrophosphate; catalyst: Ethanolamine-phosphate cytidylyltransferase (Pcyt2); EC 2.7.7.14
10. CDP-Ethanolamine + DG(18:4(6Z,9Z,12Z,15Z)/20:3(5Z,8Z,11Z)/0:0) => Cytidine monophosphate + PE(18:4(6Z,9Z,12Z,15Z)/20:3(5Z,8Z,11Z)); catalyst: Cholinephosphotransferase 1 (Chpt1)
11. Choline + Adenosine triphosphate => Adenosine diphosphate + Phosphorylcholine; catalyst: Choline/ethanolamine kinase (Chka)
12. Cytidine triphosphate + Phosphorylcholine => CDP-Choline + Pyrophosphate; catalyst: Choline-phosphate cytidylyltransferase (Pcyt1a); EC 2.7.7.15
13. CDP-Choline + DG(18:4(6Z,9Z,12Z,15Z)/20:3(5Z,8Z,11Z)/0:0) => Cytidine monophosphate + Hydrogen Ion + PC(18:4(6Z,9Z,12Z,15Z)/20:3(5Z,8Z,11Z)); catalyst: Cholinephosphotransferase 1 (Chpt1)

## Proteins
Phosphatidylethanolamine N-methyltransferase (Pemt, Q08388); Phosphatidylserine decarboxylase proenzyme, mitochondrial (Pisd, D3ZAW2); Choline-phosphate cytidylyltransferase A (Pcyt1a, P19836); Ethanolamine-phosphate cytidylyltransferase (Pcyt2, O88637); Choline kinase alpha (Chka, Q01134); Cholinephosphotransferase 1 (Chpt1, Q66H21)

## Metabolites
Adenosine diphosphate; Adenosine triphosphate; CDP-Choline; CDP-Ethanolamine; Carbon dioxide; Choline; Cytidine monophosphate; Cytidine triphosphate; DG(18:4(6Z,9Z,12Z,15Z)/20:3(5Z,8Z,11Z)/0:0); Ethanolamine; Hydrogen Ion; O-Phosphoethanolamine; PC(18:4(6Z,9Z,12Z,15Z)/20:3(5Z,8Z,11Z)); PE(18:4(6Z,9Z,12Z,15Z)/20:3(5Z,8Z,11Z)); PE-NMe(18:4(6Z,9Z,12Z,15Z)/20:3(5Z,8Z,11Z)); PE-NMe2(18:4(6Z,9Z,12Z,15Z)/20:3(5Z,8Z,11Z)); PS(18:4(6Z,9Z,12Z,15Z)/20:3(5Z,8Z,11Z)); Phosphorylcholine; Pyrophosphate; S-Adenosylhomocysteine; S-Adenosylmethionine

## References
PMID 10493918, PMID 15489334, PMID 22673903, PMID 2166941, PMID 8381041